AGORA2 Streptococcus mutans TCI 30: Sphingolipid metabolism
Organism: Streptococcus mutans TCI 30
3 reactions and 1 gene.

1. N-Acetyl-D-galactosaminyl-(N-acetylneuraminyl)-D-galactosyl-D-glucosylceramide Hydrolase (AGAGGCERH)
   N-Acetyl-D-galactosaminyl-1,4-beta-N-acetylneuraminyl-2,3-alpha-D- galactosyl-1,4-beta-D-glucosylceramide + Water ⇌ N-acetylneuraminate + GA2  (cytosol)
   Genes: KCK_RS0104390

2. (N-Acetylneuraminyl)-D-galactosyl-D-glucosylceramide hydrolase (DGALGCH)
   beta-D-Galactosyl-1,4-beta-D-glucosylceramide + N-acetylneuraminate ⇌ alpha-N-acetylneuraminosyl-(2->3)-beta-D-galactosyl-(1->4)-beta-D-glucosylceramide(1-) + Water  (cytosol)
   Genes: KCK_RS0104390

3. Sialidase, Cytosol (Neu2) (NEU21)
   N-acetylneuraminosyl-D-galactosyl-N-acetyl-D-galactosaminyl-(N-acetylneuraminosyl)-D-galactosyl-D-glucosylceramide dianion + Water → N-acetylneuraminate + ganglioside GM1  (cytosol)
   Genes: KCK_RS0104390